A KEGG organism pathway
Organism: Chondrinema litorale (Prokaryotes > Bacteria > Bacteroidota > Chondrinema) (part 1 of 8)
Genes are placed on KEGG's reference pathway by orthology. The organism may not use every step.

[Reaction sequence 1]
1) Acetyl-[acyl-carrier protein] + Malonyl-[acyl-carrier protein] <=> Acetoacetyl-[acp]. Acetyl-[acyl-carrier protein] + Malonyl-[acyl-carrier protein] <=> Acetoacetyl-[acp] + CO2 + Acyl-carrier protein (R04355, EC 2.3.1.179). Catalysed by 3-oxoacyl-[acyl-carrier-protein] synthase II: fabF (OQ292_15085), OQ292_21300, OQ292_21315, fabF (OQ292_32715).
2) Acetoacetyl-[acp] <=> (3R)-3-Hydroxybutanoyl-[acyl-carrier protein]. (3R)-3-Hydroxybutanoyl-[acyl-carrier protein] + NADP+ <=> Acetoacetyl-[acp] + NADPH + H+ (R04533, EC 1.1.1.100). Catalysed by 3-oxoacyl-[acyl-carrier protein] reductase: OQ292_15860, fabG (OQ292_18250), fabG (OQ292_29215), OQ292_34350.
3) (3R)-3-Hydroxybutanoyl-[acyl-carrier protein] <=> But-2-enoyl-[acyl-carrier protein]. (3R)-3-Hydroxybutanoyl-[acyl-carrier protein] <=> But-2-enoyl-[acyl-carrier protein] + H2O (R04428, EC 4.2.1.59). Catalysed by 3-hydroxyacyl-[acyl-carrier-protein] dehydratase: OQ292_21295; UDP-3-O-[3-hydroxymyristoyl] N-acetylglucosamine deacetylase / 3-hydroxyacyl-[acyl-carrier-protein] dehydratase: OQ292_00980.
4) But-2-enoyl-[acyl-carrier protein] <=> Butyryl-[acp]. Butyryl-[acp] + NAD+ <=> But-2-enoyl-[acyl-carrier protein] + NADH + H+ (R04429, EC 1.3.1.9). Catalysed by enoyl-[acyl-carrier protein] reductase I: OQ292_05100. Alternatively: Butyryl-[acp] + NADP+ <=> But-2-enoyl-[acyl-carrier protein] + NADPH + H+ (R04430, EC 1.3.1.10). Catalysed by enoyl-[acyl-carrier protein] reductase I: OQ292_05100.
5) Butyryl-[acp] + Malonyl-[acyl-carrier protein] <=> 3-Oxohexanoyl-[acp]. Butyryl-[acp] + Malonyl-[acyl-carrier protein] <=> 3-Oxohexanoyl-[acp] + CO2 + Acyl-carrier protein (R04952, EC 2.3.1.179). Catalysed by 3-oxoacyl-[acyl-carrier-protein] synthase II: fabF, OQ292_21300, OQ292_21315.
6) 3-Oxohexanoyl-[acp] <=> (3R)-3-Hydroxyhexanoyl-[acyl-carrier protein]. (3R)-3-Hydroxyhexanoyl-[acyl-carrier protein] + NADP+ <=> 3-Oxohexanoyl-[acp] + NADPH + H+ (R04953, EC 1.1.1.100). Catalysed by 3-oxoacyl-[acyl-carrier protein] reductase: OQ292_15860, fabG, OQ292_34350.
7) (3R)-3-Hydroxyhexanoyl-[acyl-carrier protein] <=> trans-Hex-2-enoyl-[acp]. (3R)-3-Hydroxyhexanoyl-[acyl-carrier protein] <=> trans-Hex-2-enoyl-[acp] + H2O (R04954, EC 4.2.1.59). Catalysed by 3-hydroxyacyl-[acyl-carrier-protein] dehydratase: OQ292_21295; UDP-3-O-[3-hydroxymyristoyl] N-acetylglucosamine deacetylase / 3-hydroxyacyl-[acyl-carrier-protein] dehydratase: OQ292_00980.
8) trans-Hex-2-enoyl-[acp] <=> Hexanoyl-[acp]. Hexanoyl-[acp] + NAD+ <=> trans-Hex-2-enoyl-[acp] + NADH + H+ (R04955, EC 1.3.1.9). Catalysed by enoyl-[acyl-carrier protein] reductase I: OQ292_05100. Alternatively: Hexanoyl-[acp] + NADP+ <=> trans-Hex-2-enoyl-[acp] + NADPH + H+ (R04956, EC 1.3.1.10). Catalysed by enoyl-[acyl-carrier protein] reductase I: OQ292_05100.
9) Hexanoyl-[acp] + Malonyl-[acyl-carrier protein] <=> 3-Oxooctanoyl-[acp]. Hexanoyl-[acp] + Malonyl-[acyl-carrier protein] <=> 3-Oxooctanoyl-[acp] + CO2 + Acyl-carrier protein (R04957, EC 2.3.1.179). Catalysed by 3-oxoacyl-[acyl-carrier-protein] synthase II: fabF, OQ292_21300, OQ292_21315.
10) 3-Oxooctanoyl-[acp] <=> (3R)-3-Hydroxyoctanoyl-[acyl-carrier protein]. (3R)-3-Hydroxyoctanoyl-[acyl-carrier protein] + NADP+ <=> 3-Oxooctanoyl-[acp] + NADPH + H+ (R04536, EC 1.1.1.100). Catalysed by 3-oxoacyl-[acyl-carrier protein] reductase: OQ292_15860, fabG, OQ292_34350.
11) (3R)-3-Hydroxyoctanoyl-[acyl-carrier protein] <=> trans-Oct-2-enoyl-[acp]. (3R)-3-Hydroxyoctanoyl-[acyl-carrier protein] <=> trans-Oct-2-enoyl-[acp] + H2O (R04537, EC 4.2.1.59). Catalysed by 3-hydroxyacyl-[acyl-carrier-protein] dehydratase: OQ292_21295; UDP-3-O-[3-hydroxymyristoyl] N-acetylglucosamine deacetylase / 3-hydroxyacyl-[acyl-carrier-protein] dehydratase: OQ292_00980.
12) trans-Oct-2-enoyl-[acp] <=> Octanoyl-[acp]. Octanoyl-[acp] + NAD+ <=> trans-Oct-2-enoyl-[acp] + NADH + H+ (R04958, EC 1.3.1.9). Catalysed by enoyl-[acyl-carrier protein] reductase I: OQ292_05100. Alternatively: Octanoyl-[acp] + NADP+ <=> trans-Oct-2-enoyl-[acp] + NADPH + H+ (R04959, EC 1.3.1.10). Catalysed by enoyl-[acyl-carrier protein] reductase I: OQ292_05100.
13) Octanoyl-[acp] + Malonyl-[acyl-carrier protein] <=> 3-Oxodecanoyl-[acp]. Octanoyl-[acp] + Malonyl-[acyl-carrier protein] <=> 3-Oxodecanoyl-[acp] + CO2 + Acyl-carrier protein (R04960, EC 2.3.1.179). Catalysed by 3-oxoacyl-[acyl-carrier-protein] synthase II: fabF, OQ292_21300, OQ292_21315.
14) 3-Oxodecanoyl-[acp] <=> (3R)-3-Hydroxydecanoyl-[acyl-carrier protein]. (3R)-3-Hydroxydecanoyl-[acyl-carrier protein] + NADP+ <=> 3-Oxodecanoyl-[acp] + NADPH (R04534, EC 1.1.1.100). Catalysed by 3-oxoacyl-[acyl-carrier protein] reductase: OQ292_15860, fabG, OQ292_34350.
15) (3R)-3-Hydroxydecanoyl-[acyl-carrier protein] <=> trans-Dec-2-enoyl-[acp]. (3R)-3-Hydroxydecanoyl-[acyl-carrier protein] <=> trans-Dec-2-enoyl-[acp] + H2O (R04535, EC 4.2.1.59). Catalysed by 3-hydroxyacyl-[acyl-carrier-protein] dehydratase: OQ292_21295; UDP-3-O-[3-hydroxymyristoyl] N-acetylglucosamine deacetylase / 3-hydroxyacyl-[acyl-carrier-protein] dehydratase: OQ292_00980.
16) trans-Dec-2-enoyl-[acp] <=> Decanoyl-[acp]. Decanoyl-[acp] + NAD+ <=> trans-Dec-2-enoyl-[acp] + NADH + H+ (R04961, EC 1.3.1.9). Catalysed by enoyl-[acyl-carrier protein] reductase I: OQ292_05100. Alternatively: Decanoyl-[acp] + NADP+ <=> trans-Dec-2-enoyl-[acp] + NADPH + H+ (R04962, EC 1.3.1.10). Catalysed by enoyl-[acyl-carrier protein] reductase I: OQ292_05100.
17) Decanoyl-[acp] + Malonyl-[acyl-carrier protein] <=> 3-Oxododecanoyl-[acp]. Decanoyl-[acp] + Malonyl-[acyl-carrier protein] <=> 3-Oxododecanoyl-[acp] + CO2 + Acyl-carrier protein (R04963, EC 2.3.1.179). Catalysed by 3-oxoacyl-[acyl-carrier-protein] synthase II: fabF, OQ292_21300, OQ292_21315.
18) 3-Oxododecanoyl-[acp] <=> (3R)-3-Hydroxydodecanoyl-[acyl-carrier protein]. (3R)-3-Hydroxydodecanoyl-[acyl-carrier protein] + NADP+ <=> 3-Oxododecanoyl-[acp] + NADPH + H+ (R04964, EC 1.1.1.100). Catalysed by 3-oxoacyl-[acyl-carrier protein] reductase: OQ292_15860, fabG, OQ292_34350.
19) (3R)-3-Hydroxydodecanoyl-[acyl-carrier protein] <=> trans-Dodec-2-enoyl-[acp]. (3R)-3-Hydroxydodecanoyl-[acyl-carrier protein] <=> trans-Dodec-2-enoyl-[acp] + H2O (R04965, EC 4.2.1.59). Catalysed by 3-hydroxyacyl-[acyl-carrier-protein] dehydratase: OQ292_21295; UDP-3-O-[3-hydroxymyristoyl] N-acetylglucosamine deacetylase / 3-hydroxyacyl-[acyl-carrier-protein] dehydratase: OQ292_00980.
20) trans-Dodec-2-enoyl-[acp] <=> Dodecanoyl-[acyl-carrier protein]. Dodecanoyl-[acyl-carrier protein] + NAD+ <=> trans-Dodec-2-enoyl-[acp] + NADH + H+ (R04724, EC 1.3.1.9). Catalysed by enoyl-[acyl-carrier protein] reductase I: OQ292_05100. Alternatively: Dodecanoyl-[acyl-carrier protein] + NADP+ <=> trans-Dodec-2-enoyl-[acp] + NADPH + H+ (R04725, EC 1.3.1.10). Catalysed by enoyl-[acyl-carrier protein] reductase I: OQ292_05100.
21) Dodecanoyl-[acyl-carrier protein] + Malonyl-[acyl-carrier protein] <=> 3-Oxotetradecanoyl-[acp]. Dodecanoyl-[acyl-carrier protein] + Malonyl-[acyl-carrier protein] <=> 3-Oxotetradecanoyl-[acp] + CO2 + Acyl-carrier protein (R04726, EC 2.3.1.179). Catalysed by 3-oxoacyl-[acyl-carrier-protein] synthase II: fabF, OQ292_21300, OQ292_21315.
22) 3-Oxotetradecanoyl-[acp] <=> (3R)-3-Hydroxytetradecanoyl-[acyl-carrier protein]. (3R)-3-Hydroxytetradecanoyl-[acyl-carrier protein] + NADP+ <=> 3-Oxotetradecanoyl-[acp] + NADPH + H+ (R04566, EC 1.1.1.100). Catalysed by 3-oxoacyl-[acyl-carrier protein] reductase: OQ292_15860, fabG, OQ292_34350.
23) (3R)-3-Hydroxytetradecanoyl-[acyl-carrier protein] <=> trans-Tetradec-2-enoyl-[acp]. (3R)-3-Hydroxytetradecanoyl-[acyl-carrier protein] <=> trans-Tetradec-2-enoyl-[acp] + H2O (R04568, EC 4.2.1.59). Catalysed by 3-hydroxyacyl-[acyl-carrier-protein] dehydratase: OQ292_21295; UDP-3-O-[3-hydroxymyristoyl] N-acetylglucosamine deacetylase / 3-hydroxyacyl-[acyl-carrier-protein] dehydratase: OQ292_00980.
24) trans-Tetradec-2-enoyl-[acp] <=> Tetradecanoyl-[acp]. Tetradecanoyl-[acp] + NAD+ <=> trans-Tetradec-2-enoyl-[acp] + NADH + H+ (R04966, EC 1.3.1.9). Catalysed by enoyl-[acyl-carrier protein] reductase I: OQ292_05100. Alternatively: Tetradecanoyl-[acp] + NADP+ <=> trans-Tetradec-2-enoyl-[acp] + NADPH + H+ (R04967, EC 1.3.1.10). Catalysed by enoyl-[acyl-carrier protein] reductase I: OQ292_05100.
25) Tetradecanoyl-[acp] + Malonyl-[acyl-carrier protein] <=> 3-Oxohexadecanoyl-[acp]. Tetradecanoyl-[acp] + Malonyl-[acyl-carrier protein] <=> 3-Oxohexadecanoyl-[acp] + CO2 + Acyl-carrier protein (R04968, EC 2.3.1.179). Catalysed by 3-oxoacyl-[acyl-carrier-protein] synthase II: fabF, OQ292_21300, OQ292_21315.
26) 3-Oxohexadecanoyl-[acp] <=> (3R)-3-Hydroxypalmitoyl-[acyl-carrier protein]. (3R)-3-Hydroxypalmitoyl-[acyl-carrier protein] + NADP+ <=> 3-Oxohexadecanoyl-[acp] + NADPH + H+ (R04543, EC 1.1.1.100). Catalysed by 3-oxoacyl-[acyl-carrier protein] reductase: OQ292_15860, fabG, OQ292_34350.
27) (3R)-3-Hydroxypalmitoyl-[acyl-carrier protein] <=> trans-Hexadec-2-enoyl-[acp]. (3R)-3-Hydroxypalmitoyl-[acyl-carrier protein] <=> trans-Hexadec-2-enoyl-[acp] + H2O (R04544, EC 4.2.1.59). Catalysed by 3-hydroxyacyl-[acyl-carrier-protein] dehydratase: OQ292_21295; UDP-3-O-[3-hydroxymyristoyl] N-acetylglucosamine deacetylase / 3-hydroxyacyl-[acyl-carrier-protein] dehydratase: OQ292_00980.
28) trans-Hexadec-2-enoyl-[acp] <=> Hexadecanoyl-[acp]. Hexadecanoyl-[acp] + NAD+ <=> trans-Hexadec-2-enoyl-[acp] + NADH + H+ (R04969, EC 1.3.1.9). Catalysed by enoyl-[acyl-carrier protein] reductase I: OQ292_05100. Alternatively: Hexadecanoyl-[acp] + NADP+ <=> trans-Hexadec-2-enoyl-[acp] + NADPH + H+ (R04970, EC 1.3.1.10). Catalysed by enoyl-[acyl-carrier protein] reductase I: OQ292_05100.

[Reaction sequence 2]
1) Acetyl-CoA + Oxaloacetate <=> Citrate. Citrate + CoA <=> Acetyl-CoA + H2O + Oxaloacetate (R00351, EC 2.3.3.1). Catalysed by citrate synthase: OQ292_17670.
2) Citrate <=> Isocitrate. Citrate <=> cis-Aconitate + H2O (R01325, EC 4.2.1.3). Catalysed by aconitate hydratase: OQ292_07345. Then: Isocitrate <=> cis-Aconitate + H2O (R01900, EC 4.2.1.3). Catalysed by aconitate hydratase: OQ292_07345. Alternatively: Citrate <=> Isocitrate (R01324, EC 4.2.1.3). Catalysed by aconitate hydratase: OQ292_07345.
3) Isocitrate <=> 2-Oxoglutarate. Isocitrate + NADP+ <=> Oxalosuccinate + NADPH + H+ (R01899, EC 1.1.1.42). Catalysed by isocitrate dehydrogenase: OQ292_16010. Then: Oxalosuccinate <=> 2-Oxoglutarate + CO2 (R00268, EC 1.1.1.42). Catalysed by isocitrate dehydrogenase: OQ292_16010. Alternatively: Isocitrate + NADP+ <=> 2-Oxoglutarate + CO2 + NADPH + H+ (R00267, EC 1.1.1.42). Catalysed by isocitrate dehydrogenase: OQ292_16010.
4) 2-Oxoglutarate + Enzyme N6-(lipoyl)lysine => [Dihydrolipoyllysine-residue succinyltransferase] S-succinyldihydrolipoyllysine. 2-Oxoglutarate + Thiamin diphosphate <=> 3-Carboxy-1-hydroxypropyl-ThPP + CO2 (R00621, EC 1.2.4.2). Catalysed by 2-oxoglutarate dehydrogenase E1 component: OQ292_16795. Then: 3-Carboxy-1-hydroxypropyl-ThPP + Enzyme N6-(lipoyl)lysine <=> [Dihydrolipoyllysine-residue succinyltransferase] S-succinyldihydrolipoyllysine + Thiamin diphosphate (R03316, EC 1.2.4.2). Catalysed by 2-oxoglutarate dehydrogenase E1 component: OQ292_16795. Alternatively: 2-Oxoglutarate + Enzyme N6-(lipoyl)lysine <=> [Dihydrolipoyllysine-residue succinyltransferase] S-succinyldihydrolipoyllysine + CO2 (R01700, EC 1.2.4.2). Catalysed by 2-oxoglutarate dehydrogenase E1 component: OQ292_16795.
5) [Dihydrolipoyllysine-residue succinyltransferase] S-succinyldihydrolipoyllysine => Succinyl-CoA + Enzyme N6-(dihydrolipoyl)lysine. Succinyl-CoA + Enzyme N6-(dihydrolipoyl)lysine <=> CoA + [Dihydrolipoyllysine-residue succinyltransferase] S-succinyldihydrolipoyllysine (R02570, EC 2.3.1.61). Catalysed by 2-oxoglutarate dehydrogenase E2 component (dihydrolipoamide succinyltransferase): OQ292_11900, odhB (OQ292_16800).
6) Enzyme N6-(dihydrolipoyl)lysine <=> Enzyme N6-(lipoyl)lysine. Enzyme N6-(dihydrolipoyl)lysine + NAD+ <=> Enzyme N6-(lipoyl)lysine + NADH + H+ (R07618, EC 1.8.1.4). Catalysed by dihydrolipoyl dehydrogenase: lpdA (OQ292_03050), lpdA (OQ292_16805).
7) Succinyl-CoA <=> Succinate. ATP + Succinate + CoA <=> ADP + Orthophosphate + Succinyl-CoA (R00405, EC 6.2.1.5). Catalysed by succinyl-CoA synthetase alpha subunit: sucD (OQ292_12095); succinyl-CoA synthetase beta subunit: sucC (OQ292_04510). Alternatively: Succinyl-CoA + Acetate <=> Acetyl-CoA + Succinate (R10343, EC 2.8.3.18). Catalysed by succinyl-CoA:acetate CoA-transferase: OQ292_06175.
8) Succinate <=> Fumarate. Quinone + Succinate <=> Hydroquinone + Fumarate (R02164, EC 1.3.5.1). Catalysed by succinate dehydrogenase flavoprotein subunit: OQ292_16000; succinate dehydrogenase iron-sulfur subunit: OQ292_16005; succinate dehydrogenase cytochrome b subunit: OQ292_15995.
9) Fumarate <=> (S)-Malate. (S)-Malate <=> Fumarate + H2O (R01082, EC 4.2.1.2). Catalysed by fumarate hydratase, class II: fumC (OQ292_00460).
10) (S)-Malate <=> Oxaloacetate. (S)-Malate + NAD+ <=> Oxaloacetate + NADH + H+ (R00342, EC 1.1.1.37). Catalysed by malate dehydrogenase: mdh (OQ292_01950).

[Reaction sequence 3 (genes listed for only part of it)]
1) GTP <=> Formamidopyrimidine nucleoside triphosphate. GTP + H2O <=> Formamidopyrimidine nucleoside triphosphate (R00428, EC 3.5.4.16). Catalysed by GTP cyclohydrolase IA: folE (OQ292_17930), folE (OQ292_30705).
2) Formamidopyrimidine nucleoside triphosphate <=> 2,5-Diaminopyrimidine nucleoside triphosphate. Formamidopyrimidine nucleoside triphosphate + H2O <=> 2,5-Diaminopyrimidine nucleoside triphosphate + Formate (R05046, EC 3.5.4.16). Catalysed by GTP cyclohydrolase IA: folE.
3) 2,5-Diaminopyrimidine nucleoside triphosphate <=> 2,5-Diamino-6-(5'-triphosphoryl-3',4'-trihydroxy-2'-oxopentyl)-amino-4-oxopyrimidine (R05048, EC 3.5.4.16). Catalysed by GTP cyclohydrolase IA: folE.
4) 2,5-Diamino-6-(5'-triphosphoryl-3',4'-trihydroxy-2'-oxopentyl)-amino-4-oxopyrimidine <=> 7,8-Dihydroneopterin 3'-triphosphate. 7,8-Dihydroneopterin 3'-triphosphate + H2O <=> 2,5-Diamino-6-(5'-triphosphoryl-3',4'-trihydroxy-2'-oxopentyl)-amino-4-oxopyrimidine (R04639, EC 3.5.4.16). Catalysed by GTP cyclohydrolase IA: folE.
5) 7,8-Dihydroneopterin 3'-triphosphate <=> Dihydroneopterin phosphate. Reaction R04638. No gene is listed for this step.
6) Dihydroneopterin phosphate <=> 7,8-Dihydroneopterin. Reaction R04621. No gene is listed for this step.
- Alternative to steps 5-6: 7,8-Dihydroneopterin 3'-triphosphate <=> 7,8-Dihydroneopterin. 7,8-Dihydroneopterin 3'-triphosphate + 3 H2O <=> 7,8-Dihydroneopterin + 3 Orthophosphate (R04620, EC 3.1.3.1). Catalysed by alkaline phosphatase: OQ292_26340, OQ292_32265; alkaline phosphatase D: OQ292_00630, OQ292_08725, OQ292_25200.
7) 7,8-Dihydroneopterin <=> 6-(Hydroxymethyl)-7,8-dihydropterin. 7,8-Dihydroneopterin <=> Glycolaldehyde + 6-(Hydroxymethyl)-7,8-dihydropterin (R03504, EC 4.1.2.25). Catalysed by 7,8-dihydroneopterin aldolase/epimerase/oxygenase: folB (OQ292_03605).
8) 6-(Hydroxymethyl)-7,8-dihydropterin <=> 6-Hydroxymethyl-7,8-dihydropterin diphosphate. ATP + 6-(Hydroxymethyl)-7,8-dihydropterin <=> AMP + 6-Hydroxymethyl-7,8-dihydropterin diphosphate (R03503, EC 2.7.6.3). Catalysed by 2-amino-4-hydroxy-6-hydroxymethyldihydropteridine diphosphokinase: folK (OQ292_03130).
9) From the product of step 7: 6-(Hydroxymethyl)-7,8-dihydropterin <=> Dihydropteroate. 6-(Hydroxymethyl)-7,8-dihydropterin + 4-Aminobenzoate <=> Dihydropteroate + H2O (R03066, EC 2.5.1.15). Catalysed by dihydropteroate synthase: folP (OQ292_08505).
10) From the product of step 8: 6-Hydroxymethyl-7,8-dihydropterin diphosphate <=> Dihydropteroate. 6-Hydroxymethyl-7,8-dihydropterin diphosphate + 4-Aminobenzoate <=> Diphosphate + Dihydropteroate (R03067, EC 2.5.1.15). Catalysed by dihydropteroate synthase: folP.
11) Dihydropteroate <=> Dihydrofolate. ATP + Dihydropteroate + L-Glutamate <=> ADP + Orthophosphate + Dihydrofolate (R02237, EC 6.3.2.12, 6.3.2.17). Catalysed by dihydrofolate synthase / folylpolyglutamate synthase: OQ292_03225.
12) Dihydrofolate <=> Tetrahydrofolate. Tetrahydrofolate + NAD+ <=> Dihydrofolate + NADH + H+ (R00936, EC 1.5.1.3). Catalysed by dihydrofolate reductase: OQ292_09380, OQ292_14015. Alternatively: Tetrahydrofolate + NADP+ <=> Dihydrofolate + NADPH + H+ (R00939, EC 1.5.1.3). Catalysed by dihydrofolate reductase: OQ292_09380, OQ292_14015.

[Reaction sequence 4]
1) beta-D-Glucose 6-phosphate <=> D-Glucono-1,5-lactone 6-phosphate. beta-D-Glucose 6-phosphate + NADP+ <=> D-Glucono-1,5-lactone 6-phosphate + NADPH + H+ (R02736, EC 1.1.1.363, 1.1.1.49). Catalysed by glucose-6-phosphate 1-dehydrogenase: zwf (OQ292_09365). Alternatively: beta-D-Glucose 6-phosphate + NAD+ <=> D-Glucono-1,5-lactone 6-phosphate + NADH + H+ (R10907, EC 1.1.1.363). Catalysed by glucose-6-phosphate 1-dehydrogenase: zwf.
2) D-Glucono-1,5-lactone 6-phosphate <=> 6-Phospho-D-gluconate. D-Glucono-1,5-lactone 6-phosphate + H2O <=> 6-Phospho-D-gluconate (R02035, EC 3.1.1.31). Catalysed by 6-phosphogluconolactonase: pgl (OQ292_08445); 6-phosphogluconolactonase: OQ292_29970.
3) 6-Phospho-D-gluconate <=> D-Ribulose 5-phosphate. 6-Phospho-D-gluconate + NADP+ <=> D-Ribulose 5-phosphate + CO2 + NADPH + H+ (R01528, EC 1.1.1.44). Catalysed by 6-phosphogluconate dehydrogenase: gndA (OQ292_09360). Alternatively: 6-Phospho-D-gluconate + NAD+ <=> D-Ribulose 5-phosphate + CO2 + NADH + H+ (R10221, EC 1.1.1.343). Catalysed by 6-phosphogluconate dehydrogenase: gndA.
4) D-Ribulose 5-phosphate <=> D-Xylulose 5-phosphate (R01529, EC 5.1.3.1). Catalysed by ribulose-phosphate 3-epimerase: OQ292_17095, rpe (OQ292_19025).
5) From the product of step 3: D-Ribulose 5-phosphate <=> D-Ribose 5-phosphate. D-Ribose 5-phosphate <=> D-Ribulose 5-phosphate (R01056, EC 5.3.1.6). Catalysed by ribose 5-phosphate isomerase A: rpiA (OQ292_30225); ribose 5-phosphate isomerase B: rpiB (OQ292_00150).
6) D-Ribose 5-phosphate + D-Xylulose 5-phosphate <=> Sedoheptulose 7-phosphate + D-Glyceraldehyde 3-phosphate. Sedoheptulose 7-phosphate + D-Glyceraldehyde 3-phosphate <=> D-Ribose 5-phosphate + D-Xylulose 5-phosphate (R01641, EC 2.2.1.1). Catalysed by transketolase: OQ292_10620, OQ292_31945, OQ292_31950.
7) Sedoheptulose 7-phosphate + D-Glyceraldehyde 3-phosphate <=> D-Erythrose 4-phosphate + D-Fructose 6-phosphate (R08575, EC 2.2.1.2). Catalysed by transaldolase: fsa (OQ292_14035).
8) D-Erythrose 4-phosphate + D-Xylulose 5-phosphate <=> D-Fructose 6-phosphate + D-Glyceraldehyde 3-phosphate. D-Fructose 6-phosphate + D-Glyceraldehyde 3-phosphate <=> D-Erythrose 4-phosphate + D-Xylulose 5-phosphate (R01067, EC 2.2.1.1). Catalysed by transketolase: OQ292_10620, OQ292_31945, OQ292_31950.
9) D-Fructose 6-phosphate <=> alpha-D-Glucose 6-phosphate. alpha-D-Glucose 6-phosphate <=> D-Fructose 6-phosphate (R13199, EC 5.3.1.9). Catalysed by glucose-6-phosphate isomerase: pgi (OQ292_18125).
10) alpha-D-Glucose 6-phosphate <=> beta-D-Glucose 6-phosphate (R02739, EC 5.3.1.9). Catalysed by glucose-6-phosphate isomerase: pgi.

[Reaction sequence 5]
1) Pyruvate <=> (S)-2-Acetolactate. (S)-2-Acetolactate + CO2 <=> 2 Pyruvate (R00226, EC 2.2.1.6). Catalysed by acetolactate synthase I/II/III large subunit: ilvB (OQ292_03300); acetolactate synthase I/III small subunit: ilvN (OQ292_03295).
2) (S)-2-Acetolactate <=> 3-Hydroxy-3-methyl-2-oxobutanoic acid (R05071, EC 1.1.1.86). Catalysed by ketol-acid reductoisomerase: ilvC (OQ292_03290).
3) 3-Hydroxy-3-methyl-2-oxobutanoic acid => (R)-2,3-Dihydroxy-3-methylbutanoate. (R)-2,3-Dihydroxy-3-methylbutanoate + NADP+ <=> 3-Hydroxy-3-methyl-2-oxobutanoic acid + NADPH + H+ (R04440, EC 1.1.1.86). Catalysed by ketol-acid reductoisomerase: ilvC.
- Alternative to steps 2-3: (S)-2-Acetolactate => (R)-2,3-Dihydroxy-3-methylbutanoate. (R)-2,3-Dihydroxy-3-methylbutanoate + NADP+ <=> (S)-2-Acetolactate + NADPH + H+ (R04439, EC 1.1.1.86). Catalysed by ketol-acid reductoisomerase: ilvC.
4) (R)-2,3-Dihydroxy-3-methylbutanoate <=> 3-Methyl-2-oxobutanoic acid. (R)-2,3-Dihydroxy-3-methylbutanoate <=> 3-Methyl-2-oxobutanoic acid + H2O (R04441, EC 4.2.1.9). Catalysed by dihydroxy-acid dehydratase: ilvD (OQ292_03305), ilvD (OQ292_38160).
5) 3-Methyl-2-oxobutanoic acid <=> L-Valine. L-Valine + 2-Oxoglutarate <=> 3-Methyl-2-oxobutanoic acid + L-Glutamate (R01214, EC 2.6.1.42). Catalysed by branched-chain amino acid aminotransferase: OQ292_01470, OQ292_03310, OQ292_05835, OQ292_13775, OQ292_35955.
6) New starting compound: 2-Oxobutanoate <=> (S)-2-Aceto-2-hydroxybutanoate. Pyruvate + 2-Oxobutanoate <=> (S)-2-Aceto-2-hydroxybutanoate + CO2 (R08648, EC 2.2.1.6). Catalysed by acetolactate synthase I/II/III large subunit: ilvB; acetolactate synthase I/III small subunit: ilvN.
7) (S)-2-Aceto-2-hydroxybutanoate <=> (R)-3-Hydroxy-3-methyl-2-oxopentanoate (R05069, EC 1.1.1.86). Catalysed by ketol-acid reductoisomerase: ilvC.
8) (R)-3-Hydroxy-3-methyl-2-oxopentanoate => (R)-2,3-Dihydroxy-3-methylpentanoate. (R)-2,3-Dihydroxy-3-methylpentanoate + NADP+ <=> (R)-3-Hydroxy-3-methyl-2-oxopentanoate + NADPH + H+ (R05068, EC 1.1.1.86). Catalysed by ketol-acid reductoisomerase: ilvC.
9) (R)-2,3-Dihydroxy-3-methylpentanoate <=> (S)-3-Methyl-2-oxopentanoic acid. (R)-2,3-Dihydroxy-3-methylpentanoate <=> (S)-3-Methyl-2-oxopentanoic acid + H2O (R05070, EC 4.2.1.9). Catalysed by dihydroxy-acid dehydratase: ilvD.
10) (S)-3-Methyl-2-oxopentanoic acid <=> L-Isoleucine. L-Isoleucine + 2-Oxoglutarate <=> (S)-3-Methyl-2-oxopentanoic acid + L-Glutamate (R02199, EC 2.6.1.42). Catalysed by branched-chain amino acid aminotransferase: OQ292_01470, OQ292_03310, OQ292_05835, OQ292_13775, OQ292_35955.

[Reaction sequence 6]
1) 5-Phospho-alpha-D-ribose 1-diphosphate + L-Glutamine <=> 5-Phosphoribosylamine. 5-Phosphoribosylamine + Diphosphate + L-Glutamate <=> L-Glutamine + 5-Phospho-alpha-D-ribose 1-diphosphate + H2O (R01072, EC 2.4.2.14). Catalysed by amidophosphoribosyltransferase: OQ292_12460.
2) 5-Phosphoribosylamine <=> 5'-Phosphoribosylglycinamide. ATP + 5-Phosphoribosylamine + Glycine <=> ADP + Orthophosphate + 5'-Phosphoribosylglycinamide (R04144, EC 6.3.4.13). Catalysed by phosphoribosylamine---glycine ligase: purD (OQ292_12370), OQ292_22220.
3) 5'-Phosphoribosylglycinamide <=> 5'-Phosphoribosyl-N-formylglycinamide. 10-Formyltetrahydrofolate + 5'-Phosphoribosylglycinamide <=> Tetrahydrofolate + 5'-Phosphoribosyl-N-formylglycinamide (R04325, EC 2.1.2.2). Catalysed by phosphoribosylglycinamide formyltransferase 1: purN (OQ292_10570).
4) 5'-Phosphoribosyl-N-formylglycinamide <=> 2-(Formamido)-N1-(5'-phosphoribosyl)acetamidine. ATP + 5'-Phosphoribosyl-N-formylglycinamide + L-Glutamine + H2O <=> ADP + Orthophosphate + 2-(Formamido)-N1-(5'-phosphoribosyl)acetamidine + L-Glutamate (R04463, EC 6.3.5.3). Catalysed by phosphoribosylformylglycinamidine synthase: purL (OQ292_07735).
5) 2-(Formamido)-N1-(5'-phosphoribosyl)acetamidine <=> Aminoimidazole ribotide. ATP + 2-(Formamido)-N1-(5'-phosphoribosyl)acetamidine <=> ADP + Orthophosphate + Aminoimidazole ribotide (R04208, EC 6.3.3.1). Catalysed by phosphoribosylformylglycinamidine cyclo-ligase: OQ292_07745.
6) Aminoimidazole ribotide <=> 5-Carboxyamino-1-(5-phospho-D-ribosyl)imidazole. ATP + Aminoimidazole ribotide + HCO3- <=> ADP + Orthophosphate + 5-Carboxyamino-1-(5-phospho-D-ribosyl)imidazole (R07404, EC 6.3.4.18). Catalysed by 5-(carboxyamino)imidazole ribonucleotide synthase: OQ292_12375.
7) 5-Carboxyamino-1-(5-phospho-D-ribosyl)imidazole <=> 1-(5-Phospho-D-ribosyl)-5-amino-4-imidazolecarboxylate (R07405, EC 5.4.99.18). Catalysed by 5-(carboxyamino)imidazole ribonucleotide mutase: purE (OQ292_11845).
8) 1-(5-Phospho-D-ribosyl)-5-amino-4-imidazolecarboxylate <=> 1-(5'-Phosphoribosyl)-5-amino-4-(N-succinocarboxamide)-imidazole. ATP + 1-(5-Phospho-D-ribosyl)-5-amino-4-imidazolecarboxylate + L-Aspartate <=> ADP + Orthophosphate + 1-(5'-Phosphoribosyl)-5-amino-4-(N-succinocarboxamide)-imidazole (R04591, EC 6.3.2.6). Catalysed by phosphoribosylaminoimidazole-succinocarboxamide synthase: OQ292_17765.
9) 1-(5'-Phosphoribosyl)-5-amino-4-(N-succinocarboxamide)-imidazole <=> 1-(5'-Phosphoribosyl)-5-amino-4-imidazolecarboxamide. 1-(5'-Phosphoribosyl)-5-amino-4-(N-succinocarboxamide)-imidazole <=> Fumarate + 1-(5'-Phosphoribosyl)-5-amino-4-imidazolecarboxamide (R04559, EC 4.3.2.2). Catalysed by adenylosuccinate lyase: purB (OQ292_01190).
10) 1-(5'-Phosphoribosyl)-5-amino-4-imidazolecarboxamide <=> 1-(5'-Phosphoribosyl)-5-formamido-4-imidazolecarboxamide. 10-Formyltetrahydrofolate + 1-(5'-Phosphoribosyl)-5-amino-4-imidazolecarboxamide <=> Tetrahydrofolate + 1-(5'-Phosphoribosyl)-5-formamido-4-imidazolecarboxamide (R04560, EC 2.1.2.3). Catalysed by phosphoribosylaminoimidazolecarboxamide formyltransferase / IMP cyclohydrolase: purH (OQ292_04950).
11) 1-(5'-Phosphoribosyl)-5-formamido-4-imidazolecarboxamide <=> IMP. IMP + H2O <=> 1-(5'-Phosphoribosyl)-5-formamido-4-imidazolecarboxamide (R01127, EC 3.5.4.10). Catalysed by phosphoribosylaminoimidazolecarboxamide formyltransferase / IMP cyclohydrolase: purH.

[Reaction sequence 7]
1) L-Glutamate <=> L-Glutamyl-tRNA(Glu). tRNA(Glu) + L-Glutamate + ATP <=> L-Glutamyl-tRNA(Glu) + Diphosphate + AMP (R05578, EC 6.1.1.17). Catalysed by glutamyl-tRNA synthetase: gltX (OQ292_09350).
2) L-Glutamyl-tRNA(Glu) <=> (S)-4-Amino-5-oxopentanoate. L-Glutamyl-tRNA(Glu) + NADPH + H+ <=> (S)-4-Amino-5-oxopentanoate + tRNA(Glu) + NADP+ (R04109, EC 1.2.1.70). Catalysed by glutamyl-tRNA reductase: hemA (OQ292_10840), hemA (OQ292_18945), hemA (OQ292_20650).
3) (S)-4-Amino-5-oxopentanoate <=> 5-Aminolevulinate. 5-Aminolevulinate <=> (S)-4-Amino-5-oxopentanoate (R02272, EC 5.4.3.8). Catalysed by glutamate-1-semialdehyde 2,1-aminomutase: hemL (OQ292_18670).
4) 5-Aminolevulinate <=> Porphobilinogen. 2 5-Aminolevulinate <=> Porphobilinogen + 2 H2O (R00036, EC 4.2.1.24). Catalysed by porphobilinogen synthase: hemB (OQ292_00045).
5) Porphobilinogen <=> Hydroxymethylbilane. 4 Porphobilinogen + H2O <=> Hydroxymethylbilane + 4 Ammonia (R00084, EC 2.5.1.61). Catalysed by hydroxymethylbilane synthase: hemC (OQ292_12260).
6) Hydroxymethylbilane <=> Uroporphyrinogen III. Hydroxymethylbilane <=> Uroporphyrinogen III + H2O (R03165, EC 4.2.1.75). Catalysed by uroporphyrinogen-III synthase: OQ292_13025.
7) Uroporphyrinogen III <=> Coproporphyrinogen III. Uroporphyrinogen III <=> Coproporphyrinogen III + 4 CO2 (R03197, EC 4.1.1.37). Catalysed by uroporphyrinogen decarboxylase: hemE (OQ292_04420).
8) Coproporphyrinogen III <=> Protoporphyrinogen IX. Coproporphyrinogen III + Oxygen <=> Protoporphyrinogen IX + 2 CO2 + 2 H2O (R03220, EC 1.3.3.3). Catalysed by coproporphyrinogen III oxidase: hemF (OQ292_18810). Alternatively: Coproporphyrinogen III + 2 S-Adenosyl-L-methionine <=> Protoporphyrinogen IX + 2 CO2 + 2 L-Methionine + 2 5'-Deoxyadenosine (R06895, EC 1.3.98.3). Catalysed by oxygen-independent coproporphyrinogen III oxidase: hemN (OQ292_17555).
9) Protoporphyrinogen IX <=> Protoporphyrin. Protoporphyrinogen IX + 3 Oxygen <=> Protoporphyrin + 3 Hydrogen peroxide (R03222, EC 1.3.3.4). Catalysed by protoporphyrinogen/coproporphyrinogen III oxidase: hemG (OQ292_14785).
10) Protoporphyrin <=> Heme. Protoporphyrin + Fe2+ <=> Heme + 2 H+ (R00310, EC 4.98.1.1). Catalysed by protoporphyrin/coproporphyrin ferrochelatase: hemH (OQ292_18940).

[Reaction sequence 8]
1) 5-Phospho-alpha-D-ribose 1-diphosphate <=> 1-(5-Phospho-D-ribosyl)-ATP. 1-(5-Phospho-D-ribosyl)-ATP + Diphosphate <=> ATP + 5-Phospho-alpha-D-ribose 1-diphosphate (R01071, EC 2.4.2.17). Catalysed by ATP phosphoribosyltransferase: hisG (OQ292_13455).
2) 1-(5-Phospho-D-ribosyl)-ATP <=> Phosphoribosyl-AMP. 1-(5-Phospho-D-ribosyl)-ATP + H2O <=> Phosphoribosyl-AMP + Diphosphate (R04035, EC 3.6.1.31). Catalysed by phosphoribosyl-AMP cyclohydrolase / phosphoribosyl-ATP pyrophosphohydrolase: hisE (OQ292_12885).
3) Phosphoribosyl-AMP <=> 5-(5-Phospho-D-ribosylaminoformimino)-1-(5-phosphoribosyl)-imidazole-4-carboxamide. Phosphoribosyl-AMP + H2O <=> 5-(5-Phospho-D-ribosylaminoformimino)-1-(5-phosphoribosyl)-imidazole-4-carboxamide (R04037, EC 3.5.4.19). Catalysed by phosphoribosyl-AMP cyclohydrolase: hisI (OQ292_02605); phosphoribosyl-AMP cyclohydrolase / phosphoribosyl-ATP pyrophosphohydrolase: hisE.
4) 5-(5-Phospho-D-ribosylaminoformimino)-1-(5-phosphoribosyl)-imidazole-4-carboxamide <=> N-(5'-Phospho-D-1'-ribulosylformimino)-5-amino-1-(5''-phospho-D-ribosyl)-4-imidazolecarboxamide (R04640, EC 5.3.1.16). Catalysed by phosphoribosylformimino-5-aminoimidazole carboxamide ribotide isomerase: hisA (OQ292_16310), OQ292_19075.

Name of this pathway: Metabolic pathways - Chondrinema litorale
KEGG pathway clit01100
Class: Pathway map
